One subsystem of Model Exported from COBRA Toolbox (hongzhonglu/yeast_GEM_multi_omics_analysis), a genome-scale metabolic model of Saccharomyces cerevisiae S288C: 193 reactions and 86 genes.

1. ATPase, cytosolic
   ATP + H2O → ADP + H+ + phosphate  (cytoplasm)
   Genes: (PMP1 [YCR024C-A] and PMP2 [YEL017C-A] and PMA1 [YGL008C]) or (PMP1 [YCR024C-A] and PMP2 [YEL017C-A] and PMA2 [YPL036W]) or YND1 [YER005W]

2. (R,R)-butanediol transport
   (R,R)-2,3-butanediol (s_0035) ⇌ (R,R)-2,3-butanediol (s_0036)  (cytoplasm)

3. 2-methylbutyl transport
   2-methylbutyl acetate (s_0172) → 2-methylbutyl acetate (s_0173)  (cytoplasm)

4. 4-aminobutyrate transport
   gamma-aminobutyrate (s_0736) + H+ (s_0796) → gamma-aminobutyrate (s_0734) + H+ (s_0794)  (cytoplasm)
   Genes: UGA4 [YDL210W] or PUT4 [YOR348C]

5. 5-aminolevulinate transport
   5-aminolevulinate (s_0316) + H+ (s_0796) → 5-aminolevulinate (s_0315) + H+ (s_0794)  (cytoplasm)
   Genes: UGA4 [YDL210W]

6. 5-formyltetrahydrofolic acid transport
   5-formyltetrahydrofolic acid (s_0320) ⇌ 5-formyltetrahydrofolic acid (s_0319)  (cytoplasm)

7. 8-Amino-7-oxononanoate transport
   8-amino-7-oxononanoate (s_0354) + H+ (s_0796) ⇌ 8-amino-7-oxononanoate (s_0352) + H+ (s_0794)  (cytoplasm)
   Genes: BIO5 [YNR056C]

8. acetic ester transport
   ethyl acetate (s_0685) → ethyl acetate (s_0686)  (cytoplasm)

9. ammonia transport
   ammonium (s_0420) ⇌ ammonium (s_0419)  (cytoplasm)
   Genes: ATO3 [YDR384C] or MEP1 [YGR121C] or MEP2 [YNL142W] or MEP3 [YPR138C]

10. biotin uptake
   biotin (s_0452) + H+ (s_0796) → biotin (s_0451) + H+ (s_0794)  (cytoplasm)
   Genes: VHT1 [YGR065C]

11. D-fructose transport
   D-fructose (s_0554) → D-fructose (s_0553)  (cytoplasm)
   Genes: HXT15 [YDL245C] or HXT7 [YDR342C] or HXT6 [YDR343C] or HXT3 [YDR345C] or HXT13 [YEL069C] or HXT10 [YFL011W] or HXT4 [YHR092C] or HXT1 [YHR094C] or HXT5 [YHR096C] or HXT8 [YJL214W] or HXT9 [YJL219W] or HXT16 [YJR158W] or HXT2 [YMR011W] or HXT17 [YNR072W] or HXT11 [YOL156W]
   Note: equation curated (Issue #332)

12. D-mannose transport
   D-mannose (s_0572) + H+ (s_0796) → D-mannose (s_0571) + H+ (s_0794)  (cytoplasm)
   Genes: HXT15 [YDL245C] or HXT7 [YDR342C] or HXT1 [YHR094C] or HXT6 [YDR343C] or HXT3 [YDR345C] or HXT13 [YEL069C] or HXT10 [YFL011W] or HXT5 [YHR096C] or HXT8 [YJL214W] or HXT9 [YJL219W] or HXT16 [YJR158W] or HXT17 [YNR072W] or HXT11 [YOL156W]

13. ethanolamine transport
   ethanolamine (s_0684) ⇌ ethanolamine (s_0683)  (cytoplasm)
   Genes: HNM1 [YGL077C]

14. folic acid transport
   folate (s_0720) ⇌ folate (s_0719)  (cytoplasm)

15. glucose transport
   D-glucose (s_0565) → D-glucose (s_0563)  (cytoplasm)
   Genes: HXT15 [YDL245C] or MPH2 [YDL247W] or HXT7 [YDR342C] or HXT6 [YDR343C] or HXT3 [YDR345C] or STL1 [YDR536W] or HXT13 [YEL069C] or HXT10 [YFL011W] or HXT4 [YHR092C] or HXT1 [YHR094C] or HXT5 [YHR096C] or HXT8 [YJL214W] or HXT9 [YJL219W] or HXT16 [YJR158W] or MPH3 [YJR160C] or GAL2 [YLR081W] or HXT2 [YMR011W] or HXT17 [YNR072W] or HXT11 [YOL156W] or CIN10 [YDR387C]

16. inositol transport
   H+ (s_0796) + myo-inositol (s_1154) → H+ (s_0794) + myo-inositol (s_1153)  (cytoplasm)
   Genes: ITR1 [YDR497C] or ITR2 [YOL103W]

17. iron (II) transport
   iron(2+) (s_0925) → iron(2+) (s_0924)  (cytoplasm)
   Genes: FET4 [YMR319C] or FET3 [YMR058W]

18. isoamyl acetate transport
   isoamyl acetate (s_0927) → isoamyl acetate (s_0928)  (cytoplasm)

19. isobutyl acetate transport
   isobutyl acetate (s_0935) → isobutyl acetate (s_0936)  (cytoplasm)

20. L-arganine transport
   H+ (s_0796) + L-arginine (s_0966) ⇌ H+ (s_0794) + L-arginine (s_0965)  (cytoplasm)
   Genes: CAN1 [YEL063C] or GAP1 [YKR039W] or ALP1 [YNL270C]

21. L-asparagine transport
   H+ (s_0796) + L-asparagine (s_0970) ⇌ H+ (s_0794) + L-asparagine (s_0969)  (cytoplasm)
   Genes: AGP1 [YCL025C] or GNP1 [YDR508C] or GAP1 [YKR039W] or DIP5 [YPL265W]

22. L-cystine transport
   H+ (s_0796) + L-cysteine (s_0982) ⇌ H+ (s_0794) + L-cysteine (s_0981)  (cytoplasm)
   Genes: BAP2 [YBR068C] or TAT1 [YBR069C] or AGP1 [YCL025C] or BAP3 [YDR046C] or GNP1 [YDR508C] or GAP1 [YKR039W] or TAT2 [YOL020W]

23. L-glutamine transport
   H+ (s_0796) + L-glutamine (s_1000) ⇌ H+ (s_0794) + L-glutamine (s_0999)  (cytoplasm)
   Genes: AGP1 [YCL025C] or GNP1 [YDR508C] or GAP1 [YKR039W] or DIP5 [YPL265W]

24. L-isoleucine transport
   H+ (s_0796) + L-isoleucine (s_1017) ⇌ H+ (s_0794) + L-isoleucine (s_1016)  (cytoplasm)
   Genes: BAP2 [YBR068C] or TAT1 [YBR069C] or AGP1 [YCL025C] or BAP3 [YDR046C] or GAP1 [YKR039W]

25. L-leucine transport
   H+ (s_0796) + L-leucine (s_1022) ⇌ H+ (s_0794) + L-leucine (s_1021)  (cytoplasm)
   Genes: BAP2 [YBR068C] or TAT1 [YBR069C] or AGP1 [YCL025C] or BAP3 [YDR046C] or GNP1 [YDR508C] or GAP1 [YKR039W]

26. L-lysine transport
   H+ (s_0796) + L-lysine (s_1026) ⇌ H+ (s_0794) + L-lysine (s_1025)  (cytoplasm)
   Genes: GAP1 [YKR039W] or LYP1 [YNL268W]

27. L-methionine transport
   H+ (s_0796) + L-methionine (s_1030) ⇌ H+ (s_0794) + L-methionine (s_1029)  (cytoplasm)
   Genes: BAP2 [YBR068C] or AGP1 [YCL025C] or BAP3 [YDR046C] or GNP1 [YDR508C] or MUP1 [YGR055W] or MUP3 [YHL036W] or GAP1 [YKR039W]

28. L-phenylalanine transport
   H+ (s_0796) + L-phenylalanine (s_1033) ⇌ H+ (s_0794) + L-phenylalanine (s_1032)  (cytoplasm)
   Genes: BAP2 [YBR068C] or AGP1 [YCL025C] or BAP3 [YDR046C] or GAP1 [YKR039W] or TAT2 [YOL020W]

29. L-serine transport
   H+ (s_0796) + L-serine (s_1041) ⇌ H+ (s_0794) + L-serine (s_1039)  (cytoplasm)
   Genes: AGP1 [YCL025C] or GNP1 [YDR508C] or AGP3 [YFL055W] or GAP1 [YKR039W] or DIP5 [YPL265W] or TMS1 [YDR105C]

30. L-threonine transport
   H+ (s_0796) + L-threonine (s_1046) ⇌ H+ (s_0794) + L-threonine (s_1045)  (cytoplasm)
   Genes: AGP1 [YCL025C] or GNP1 [YDR508C] or GAP1 [YKR039W]

31. L-tryptophan transport
   H+ (s_0796) + L-tryptophan (s_1049) ⇌ H+ (s_0794) + L-tryptophan (s_1048)  (cytoplasm)
   Genes: BAP2 [YBR068C] or TAT1 [YBR069C] or BAP3 [YDR046C] or GAP1 [YKR039W] or TAT2 [YOL020W]

32. L-tyrosine transport
   H+ (s_0796) + L-tyrosine (s_1052) ⇌ H+ (s_0794) + L-tyrosine (s_1051)  (cytoplasm)
   Genes: BAP2 [YBR068C] or TAT1 [YBR069C] or AGP1 [YCL025C] or BAP3 [YDR046C] or GAP1 [YKR039W] or TAT2 [YOL020W]

33. L-valine transport
   H+ (s_0796) + L-valine (s_1057) ⇌ H+ (s_0794) + L-valine (s_1056)  (cytoplasm)
   Genes: BAP2 [YBR068C] or TAT1 [YBR069C] or AGP1 [YCL025C] or BAP3 [YDR046C] or GAP1 [YKR039W]

34. maltose transport
   H+ (s_0796) + maltose (s_1106) → H+ (s_0794) + maltose (s_1105)  (cytoplasm)
   Genes: MAL31 [YBR298C] or MPH2 [YDL247W] or MAL11 [YGR289C] or MPH3 [YJR160C]

35. phenethyl acetate transport
   phenethyl acetate (s_1316) → phenethyl acetate (s_1317)  (cytoplasm)

36. phosphate transport
   H+ (s_0796) + phosphate (s_1324) ⇌ H+ (s_0794) + phosphate (s_1322)  (cytoplasm)
   Genes: PHO89 [YBR296C] or PHO87 [YCR037C] or PHO90 [YJL198W] or PHO84 [YML123C] or PHO91 [YNR013C]

37. potassium transport
   H+ (s_0796) + potassium (s_1374) ⇌ H+ (s_0794) + potassium (s_1373)  (cytoplasm)
   Genes: NHX1 [YDR456W] or TRK1 [YJL129C]

38. sodium proton antiporter
   H+ (s_0796) + sodium (s_1437) ⇌ H+ (s_0794) + sodium (s_1438)  (cytoplasm)
   Genes: NHX1 [YDR456W] or NHA1 [YLR138W]

39. spermine transport
   H+ (s_0794) + spermine (s_1443) ⇌ H+ (s_0796) + spermine (s_1442)  (cytoplasm)
   Genes: TPO2 [YGR138C] or TPO1 [YLL028W] or TPO4 [YOR273C] or TPO3 [YPR156C]

40. sulfate uniport
   sulphate (s_1468) → sulphate (s_1467)  (cytoplasm)
   Genes: SUL1 [YBR294W] or SUL2 [YLR092W]

41. taurine transport
   taurine (s_1471) ⇌ taurine (s_1472)  (cytoplasm)

42. water diffusion
   H2O (s_0805) ⇌ H2O (s_0803)  (cytoplasm)
   Genes: AQY2 [YLL052C] or AQY1 [YPR192W]

43. 2-isopropylmalate transport
   2-isopropylmalate (s_0162) ⇌ 2-isopropylmalate (s_0163)  (cytoplasm)

44. 2-methyl-1-butanol transport
   2-methylbutanol (s_0169) ⇌ 2-methylbutanol (s_0170)  (cytoplasm)

45. 2-methylbutanal transport
   2-methylbutanal (s_0166) ⇌ 2-methylbutanal (s_0167)  (cytoplasm)

46. 2-methylpropanal transport
   isobutyraldehyde (s_0937) ⇌ isobutyraldehyde (s_0938)  (cytoplasm)

47. 2-phenylethanol transport
   2-phenylethanol (s_0186) ⇌ 2-phenylethanol (s_0185)  (cytoplasm)

48. 3-methyl-oxopentanoate trasport
   (S)-3-methyl-2-oxopentanoate (s_0058) ⇌ (S)-3-methyl-2-oxopentanoate (s_0056)  (cytoplasm)

49. 3-methylbutanal transport
   3-methylbutanal (s_0234) ⇌ 3-methylbutanal (s_0235)  (cytoplasm)
   Note: MetaNetX ID curated (PR #220)

50. 4-aminobenzoate transport
   4-aminobenzoate (s_0271) ⇌ 4-aminobenzoate (s_0272)  (cytoplasm)

51. 7,8-diaminononanoate transport
   7,8-diaminononanoate (s_0342) ⇌ 7,8-diaminononanoate (s_0341)  (cytoplasm)

52. acetaldehyde transport
   acetaldehyde (s_0360) ⇌ acetaldehyde (s_0359)  (cytoplasm)

53. citrate transport
   citrate (s_0523) ⇌ citrate (s_0522)  (cytoplasm)

54. CO2 transport
   CO2 (s_0456) ⇌ CO2 (s_0458)  (cytoplasm)

55. D-glucosamine 6-phosphate uniport
   alpha-D-glucosamine 6-phosphate (s_0413) ⇌ alpha-D-glucosamine 6-phosphate (s_0412)  (cytoplasm)

56. deoxyadenosine transport
   2'-deoxyadenosine (s_0133) → 2'-deoxyadenosine (s_0132)  (cytoplasm)

57. deoxycytidine transport
   deoxycytidine (s_0611) → deoxycytidine (s_0610)  (cytoplasm)

58. deoxyguanosine transport
   2'-deoxyguanosine (s_0135) → 2'-deoxyguanosine (s_0134)  (cytoplasm)

59. deoxyinosine transport
   2'-deoxyinosine (s_0137) → 2'-deoxyinosine (s_0136)  (cytoplasm)

60. dTTP uniport
   dTTP (s_0651) ⇌ dTTP (s_0650)  (cytoplasm)

61. ethanol transport
   ethanol (s_0680) ⇌ ethanol (s_0681)  (cytoplasm)

62. myristate (n-C14:0) transport
   myristate (s_1163) ⇌ myristate (s_1161)  (cytoplasm)

63. formate transport
   fumarate (s_0726) ⇌ fumarate (s_0725)  (cytoplasm)

64. glycoaldehyde transport
   glycolaldehyde (s_0776) ⇌ glycolaldehyde (s_0775)  (cytoplasm)

65. guanosine transport
   guanosine (s_0791) → guanosine (s_0790)  (cytoplasm)

66. H+ diffusion
   H+ (s_0796) → H+ (s_0794)  (cytoplasm)

67. hexadecanoate (n-C16:0) transport
   palmitate (s_1288) ⇌ palmitate (s_1286)  (cytoplasm)
   Genes: FAT1 [YBR041W]

68. hexadecenoate (n-C16:1) transport
   palmitoleate (s_1295) ⇌ palmitoleate (s_1293)  (cytoplasm)
   Genes: FAT1 [YBR041W]

69. hypoxanthine transport
   hypoxanthine (s_0844) ⇌ hypoxanthine (s_0843)  (cytoplasm)

70. indole-3-acetaldehyde transport
   indol-3-ylacetaldehyde (s_0850) ⇌ indol-3-ylacetaldehyde (s_0851)  (cytoplasm)

71. inosine transport
   inosine (s_0857) → inosine (s_0856)  (cytoplasm)

72. isoamyl alcohol transport
   isoamylol (s_0929) ⇌ isoamylol (s_0930)  (cytoplasm)

73. isobutyl alcohol transport
   isobutanol (s_0932) ⇌ isobutanol (s_0933)  (cytoplasm)

74. L-arabinitol transport
   L-arabinitol (s_0962) ⇌ L-arabinitol (s_0961)  (cytoplasm)

75. L-homoserine transport
   L-homoserine (s_1015) ⇌ L-homoserine (s_1014)  (cytoplasm)

76. L-malate transport
   (S)-malate (s_0067) ⇌ (S)-malate (s_0066)  (cytoplasm)

77. alpha-ketoglutarate/malate transporter
   (S)-malate (s_0067) + 2-oxoglutarate (s_0180) ⇌ (S)-malate (s_0066) + 2-oxoglutarate (s_0181)  (cytoplasm)

78. 2-oxoglutarate transport
   2-oxoglutarate (s_0181) ⇌ 2-oxoglutarate (s_0180)  (cytoplasm)

79. L-sorbose transport
   L-sorbose (s_1044) ⇌ L-sorbose (s_1043)  (cytoplasm)
   Genes: HXT15 [YDL245C] or HXT7 [YDR342C] or HXT6 [YDR343C] or HXT3 [YDR345C] or HXT13 [YEL069C] or HXT10 [YFL011W] or HXT4 [YHR092C] or HXT5 [YHR096C] or HXT8 [YJL214W] or HXT9 [YJL219W] or HXT16 [YJR158W] or HXT17 [YNR072W] or HXT11 [YOL156W]

80. NMN transport
   NMN (s_1225) → NMN (s_1224)  (cytoplasm)

81. O2 transport
   oxygen (s_1277) ⇌ oxygen (s_1275)  (cytoplasm)

82. octadecanoate (n-C18:0) transport
   stearate (s_1450) ⇌ stearate (s_1449)  (cytoplasm)
   Genes: FAT1 [YBR041W]

83. oxaloacetate transport
   oxaloacetate (s_1271) ⇌ oxaloacetate (s_1272)  (cytoplasm)

84. PAP uniport
   adenosine 3',5'-bismonophosphate (s_0391) ⇌ adenosine 3',5'-bismonophosphate (s_0390)  (cytoplasm)

85. phenylacetaldehyde transport
   phenylacetaldehyde (s_1318) ⇌ phenylacetaldehyde (s_1319)  (cytoplasm)

86. succinate transport
   succinate (s_1459) ⇌ succinate (s_1458)  (cytoplasm)

87. thymidine transport
   thymidine (s_1494) ⇌ thymidine (s_1493)  (cytoplasm)

88. trehalose transporter
   H+ (s_0794) + trehalose (s_1520) ⇌ H+ (s_0796) + trehalose (s_1521)  (cytoplasm)
   Genes: MAL11 [YGR289C]

89. tryptophol transport
   tryptophol (s_1529) ⇌ tryptophol (s_1530)  (cytoplasm)

90. xanthine transport
   9H-xanthine (s_0358) ⇌ 9H-xanthine (s_0357)  (cytoplasm)

91. xanthosine transport
   xanthosine (s_1564) → xanthosine (s_1563)  (cytoplasm)

92. xylitol transport
   xylitol (s_1567) ⇌ xylitol (s_1566)  (cytoplasm)
   Genes: HXT15 [YDL245C] or FPS1 [YLL043W]

93. 14-demethyllanosterol transport
   14-demethyllanosterol (s_2766) ⇌ 14-demethyllanosterol (s_0122)  (cytoplasm)

94. ergosta-5,7,22,24(28)-tetraen-3beta-ol transport
   ergosta-5,7,22,24(28)-tetraen-3beta-ol (s_2768) ⇌ ergosta-5,7,22,24(28)-tetraen-3beta-ol (s_0662)  (cytoplasm)

95. octanoate (n-C8:0) transport
   octanoate (s_1250) ⇌ octanoate (s_1248)  (cytoplasm)

96. decanoate (n-C10:0) transport
   decanoate (s_0597) ⇌ decanoate (s_0595)  (cytoplasm)

97. laurate (n-C12:0) transport
   laurate (s_1067) ⇌ laurate (s_1065)  (cytoplasm)
   Genes: FAT1 [YBR041W]

98. octadecenoate (n-C18:1) transport
   oleate (s_2826) ⇌ oleate (s_1260)  (cytoplasm)
   Genes: FAT1 [YBR041W]

99. Sodium transport ATPase 5 (EC 3.6.3.7)
   ATP + H2O + sodium → ADP + H+ + phosphate + sodium  (cytoplasm)
   Genes: ENA5 [YDR038C] or ENA2 [YDR039C] or ENA1 [YDR040C]
   Note: added after new annotation (PR #142)

100. glycerol 2-phosphate(2-) transport
   glycerol 2-phosphate(2-) (s_4063) ⇌ glycerol 2-phosphate(2-) (s_4062)  (cytoplasm)

101. L-Threonine phosphate transport in via proton symport
   H+ (s_0796) + O-phospho-L-threonine (s_4065) ⇌ H+ (s_0794) + O-phospho-L-threonine (s_4064)  (cytoplasm)

102. Guanosine transport via proton symport
   H+ (s_0796) + guanosine 2'-monophosphate (s_4067) ⇌ H+ (s_0794) + guanosine 2'-monophosphate (s_4066)  (cytoplasm)
   Note: added after the Biolog update (PR #149); guanosine 2'-monophosphate_P Source

103. Guanosine transport via proton symport(for 3'-GMP)
   H+ (s_0796) + 3'-GMP (s_4069) ⇌ H+ (s_0794) + 3'-GMP (s_4068)  (cytoplasm)
   Note: added after the Biolog update (PR #149); 3'-GMP_P Source

104. 2-Phosphoglycolate transport in/out via proton symport
   H+ (s_0796) + 2-phosphoglycolate (s_4070) ⇌ H+ (s_0794) + 2-phosphoglycolate (s_4071)  (cytoplasm)

105. cysteamine S-phosphate transport via proton symport
   cysteamine S-phosphate (s_4075) ⇌ cysteamine S-phosphate (s_4072)  (cytoplasm)
   Note: added after the Biolog update (PR #149); cysteamine S-phosphate_P Source

106. 2-aminobutyrate transport
   H+ (s_0796) + 2-aminobutanoate (s_4080) ⇌ H+ (s_0794) + 2-aminobutanoate (s_4079)  (cytoplasm)
   Note: added after the Biolog update (PR #149); 2-aminobutanoate_N Source

107. Uridine 2'-phosphate transport in via proton symport
   H+ (s_0796) + uridine 2'-phosphate (s_4082) ⇌ H+ (s_0794) + uridine 2'-phosphate (s_4081)  (cytoplasm)

108. 3'-UMP transport in via proton symport
   H+ (s_0796) + 3'-UMP (s_4084) ⇌ H+ (s_0794) + 3'-UMP (s_4083)  (cytoplasm)

109. N-phosphocreatine transport
   H+ (s_0796) + N-phosphocreatine (s_4090) ⇌ H+ (s_0794) + N-phosphocreatine (s_4088)  (cytoplasm)
   Note: added after the Biolog update (PR #149); N-phosphocreatine_P Source

110. creatinine transport
   H+ (s_0796) + creatinine (s_4091) ⇌ H+ (s_0794) + creatinine (s_4089)  (cytoplasm)
   Note: added after the Biolog update (PR #149); N-phosphocreatine_P Source

111. L-arginine phosphate transport in/out via proton symport
   H+ (s_0796) + N(omega)-phospho-L-arginine (s_4093) ⇌ H+ (s_0794) + N(omega)-phospho-L-arginine (s_4092)  (cytoplasm)

112. Tripolyphosphate transport in via proton symport
   H+ (s_0796) + triphosphate (s_4099) ⇌ H+ (s_0794) + triphosphate (s_4098)  (cytoplasm)

113. Cytidine- 2'- Monophosphate transport in via proton symport
   H+ (s_0796) + cytidine 2'-phosphate (s_4101) ⇌ H+ (s_0794) + cytidine 2'-phosphate (s_4100)  (cytoplasm)

114. 2',3'-Cyclic UMP transport in via proton symport
   H+ (s_0796) + 2',3'-cyclic UMP (s_4103) ⇌ H+ (s_0794) + 2',3'-cyclic UMP (s_4102)  (cytoplasm)

115. 3-Sulfino-L-alanine transport via proton antiport
   H+ (s_0796) + 3-sulfino-L-alanine (s_4105) ⇌ H+ (s_0794) + 3-sulfino-L-alanine (s_4104)  (cytoplasm)

116. 3AMP transport via diffusion (extracellular to periplasm)
   3'-AMP (s_4107) ⇌ 3'-AMP (s_4106)  (cytoplasm)

117. Palatinose transport in via proton symport
   H+ (s_0796) + 6-O-alpha-D-glucopyranosyl-D-fructofuranose (s_4109) ⇌ H+ (s_0794) + 6-O-alpha-D-glucopyranosyl-D-fructofuranose (s_4108)  (cytoplasm)

118. Acetylcysteine transport via proton symport
   H+ (s_0796) + N-acetyl-L-cysteine (s_4111) ⇌ H+ (s_0794) + N-acetyl-L-cysteine (s_4110)  (cytoplasm)

119. etrathionate transport via diffusion
   tetrathionate (s_4114) ⇌ tetrathionate (s_4112)  (cytoplasm)

120. 5-Dehydro-D-gluconate transport via proton symport
   H+ (s_0796) + 5-dehydro-D-gluconate (s_4118) ⇌ H+ (s_0794) + 5-dehydro-D-gluconate (s_4117)  (cytoplasm)

121. 2',3'-Cyclic CMP transport in via proton symport
   H+ (s_0796) + 2',3'-cyclic CMP (s_4127) ⇌ H+ (s_0794) + 2',3'-cyclic CMP (s_4126)  (cytoplasm)

122. Methanol diffusion
   methanol (s_4123) → methanol (s_4124)  (cytoplasm)

123. alpha-Methyl-D-glucoside transport via proton symport
   H+ (s_0796) + methyl alpha-D-glucopyranoside (s_4125) ⇌ H+ (s_0794) + methyl alpha-D-glucopyranoside (s_4122)  (cytoplasm)

124. D-tagatose uptake via diffusion
   D-tagatose (s_4130) ⇌ D-tagatose (s_4128)  (cytoplasm)
   Genes: HXT15 [YDL245C] or HXT7 [YDR342C] or HXT6 [YDR343C] or HXT3 [YDR345C] or HXT13 [YEL069C] or HXT10 [YFL011W] or HXT4 [YHR092C] or HXT1 [YHR094C] or HXT5 [YHR096C] or HXT8 [YJL214W] or HXT9 [YJL219W] or HXT16 [YJR158W] or HXT2 [YMR011W] or HXT17 [YNR072W] or HXT11 [YOL156W]
   Note: added after the Biolog update (PR #149); D-tagatose_C Source

125. glycerol 1-phosphate transport
   glycerol 1-phosphate (s_4049) ⇌ glycerol 1-phosphate (s_4048)  (cytoplasm)
   Note: added after the Biolog update (PR #149); glycerol 1-phosphate_P Source

126. D-O-Phosphoserine transport in/out via proton symport
   H+ (s_0796) + O-phosphonatooxy-D-serine(2-) (s_4078) ⇌ H+ (s_0794) + O-phosphonatooxy-D-serine(2-) (s_4077)  (cytoplasm)

127. L-Cysteate transport via proton symport
   H+ (s_0796) + L-cysteate (s_4139) ⇌ H+ (s_0794) + L-cysteate (s_4138)  (cytoplasm)

128. 2-Hydroxyethanesulfonate transport via proton symport
   H+ (s_0796) + 2-hydroxyethane-1-sulfonate (s_4116) ⇌ H+ (s_0794) + 2-hydroxyethane-1-sulfonate (s_4115)  (cytoplasm)

129. 3-Oxalomalate transport via proton symport
   H+ (s_0796) + 3-oxalomalate(3-) (s_4137) ⇌ H+ (s_0794) + 3-oxalomalate(3-) (s_4136)  (cytoplasm)

130. N-Acetylmethionine transport via proton symport
   H+ (s_0796) + N(alpha)-acetyl-L-methionine (s_4135) ⇌ H+ (s_0794) + N(alpha)-acetyl-L-methionine (s_4134)  (cytoplasm)

131. Phosphotyrosine transport via proton symport
   H+ (s_0796) + O(4)-phospho-L-tyrosine (s_4097) ⇌ H+ (s_0794) + O(4)-phospho-L-tyrosine (s_4096)  (cytoplasm)

132. thymidine 3-monophosphate transport
   thymidine 3'-monophosphate (s_4045) ⇌ thymidine 3'-monophosphate (s_4044)  (cytoplasm)
   Note: added after the Biolog update (PR #149); thymidine 3'-monophosphate_P Source

133. thymidine 5-monophosphate transport
   thymidine 5'-monophosphate (s_4047) ⇌ thymidine 5'-monophosphate (s_4046)  (cytoplasm)
   Note: added after the Biolog update (PR #149); thymidine 5'-monophosphate_P Source

134. 23cGMP transport via diffusion (extracellular to periplasm)
   2',3'-cyclic GMP (s_4095) ⇌ 2',3'-cyclic GMP (s_4094)  (cytoplasm)

135. D-Glycerate 2-phosphate transport in/out via proton symport
   H+ (s_0796) + 2-phospho-D-glyceric acid (s_4141) ⇌ 2-phospho-D-glyceric acid (s_0188) + H+ (s_0794)  (cytoplasm)

136. 3-Phospho-D-glycerate transport in/out via proton symport
   H+ (s_0796) + 3-phosphonato-D-glycerate(3-) (s_4142) ⇌ 3-phosphonato-D-glycerate(3-) (s_0260) + H+ (s_0794)  (cytoplasm)

137. D-glucose 1-phosphate transport via diffusion
   D-glucose 1-phosphate (s_4145) ⇌ D-glucose 1-phosphate (s_0567)  (cytoplasm)

138. carbamoyl phosphate nuclear transport via diffusion
   carbamoyl phosphate (s_4146) ⇌ carbamoyl phosphate (s_0455)  (cytoplasm)

139. O-Phospho-L-serine transport in via proton symport
   H+ (s_0796) + 3-phospho-serine (s_4147) ⇌ 3-phospho-serine (s_0259) + H+ (s_0794)  (cytoplasm)

140. GMP transport via proton symport
   H+ (s_0796) + GMP (s_4148) ⇌ GMP (s_0782) + H+ (s_0794)  (cytoplasm)

141. myo-inositol phosphate transport via diffusion (extracellular to periplasm)
   myo-inositol hexakisphosphate (s_4149) ⇌ myo-inositol hexakisphosphate (s_1158)  (cytoplasm)

142. D-glucose 6-phosphate transport
   D-glucose 6-phosphate (s_4150) ⇌ D-glucose 6-phosphate (s_0568)  (cytoplasm)

143. UMP transport
   UMP (s_4151) ⇌ UMP (s_1545)  (cytoplasm)

144. Phosphoenolpyruvate transport in via proton symport
   H+ (s_0796) + phosphoenolpyruvate (s_4152) ⇌ H+ (s_0794) + phosphoenolpyruvate (s_1360)  (cytoplasm)

145. Mannose 6-phosphate transport via diffusion (extracellular to periplasm)
   D-mannose 6-phosphate (s_4153) ⇌ D-mannose 6-phosphate (s_0574)  (cytoplasm)

146. 6-Phospho-D-gluconate transport in/out via proton symport
   H+ (s_0796) + 6-phospho-D-gluconate (s_4155) ⇌ 6-phospho-D-gluconate (s_0340) + H+ (s_0794)  (cytoplasm)

147. MAN1P transport in/out via proton symport
   H+ (s_0796) + D-mannose 1-phosphate (s_4156) ⇌ D-mannose 1-phosphate (s_0573) + H+ (s_0794)  (cytoplasm)

148. Pyrophosphate transport in via proton symport
   2 H+ (s_0796) + diphosphate (s_4157) ⇌ diphosphate (s_0633) + 2 H+ (s_0794)  (cytoplasm)

149. Choline phosphate intracellular transport
   choline phosphate (s_4158) ⇌ choline phosphate (s_0514)  (cytoplasm)
   Note: added after the Biolog update (PR #149); choline phosphate_P Source

150. thiosulfate transport
   thiosulfate (s_4159) ⇌ thiosulfate (s_4113)  (cytoplasm)

151. AMP transport in/out via proton symport
   H+ (s_0796) + AMP (s_4160) ⇌ AMP (s_0423) + H+ (s_0794)  (cytoplasm)

152. 23cAMP transport via diffusion (extracellular to periplasm)
   2',3'-cyclic AMP (s_4161) ⇌ 2',3'-cyclic AMP (s_0131)  (cytoplasm)

153. Adenosine- 2'-Monophosphate transport in via proton symport
   H+ (s_0796) + adenosine 2'-phosphate (s_4162) ⇌ adenosine 2'-phosphate (s_0389) + H+ (s_0794)  (cytoplasm)

154. CMP transport in/out via proton symport
   H+ (s_0796) + CMP (s_4163) ⇌ CMP (s_0526) + H+ (s_0794)  (cytoplasm)

155. D-glucosamine transport via diffusion (extracellular to periplasm)
   D-Glucosamine (s_4164) ⇌ D-Glucosamine (s_3953)  (cytoplasm)

156. Dihydroxyacetone transport via facilitated diffusion
   glycerone (s_4167) ⇌ glycerone (s_0771)  (cytoplasm)

157. N-acetyl-L-glutamate transport
   N-acetyl-L-glutamate (s_4172) ⇌ N-acetyl-L-glutamate (s_4173)  (cytoplasm)
   Note: added after the Biolog update (PR #149); N-acetyl-L-glutamate_N Source

158. Lipoamide transport via proton symport
   H+ (s_0796) + lipoamide (s_4174) ⇌ H+ (s_0794) + lipoamide (s_4175)  (cytoplasm)

159. L-methionine S-oxide transport via diffusion (extracellular)
   L-Methionine S-oxide (s_4176) ⇌ L-Methionine S-oxide (s_3837)  (cytoplasm)

160. Cysteamine transport via proton antiport
   H+ (s_0796) + cysteamine (s_4074) ⇌ H+ (s_0794) + cysteamine (s_4073)  (cytoplasm)

161. Ca(2+) transport
   H+ (s_0796) + Ca(2+) (s_4199) ⇌ H+ (s_0794) + Ca(2+) (s_3880)  (cytoplasm)
   Genes: SMF1 [YOL122C]
   Note: added for BiomassUpdate (PR #174)

162. chloride transport
   chloride (s_4200) ⇌ chloride (s_3778)  (cytoplasm)
   Genes: BOR1 [YNL275W]
   Note: added for BiomassUpdate (PR #174)

163. Cu2(+) transport
   H+ (s_0796) + Cu2(+) (s_4201) ⇌ H+ (s_0794) + Cu2(+) (s_4019)  (cytoplasm)
   Genes: SMF1 [YOL122C]
   Note: added for BiomassUpdate (PR #174)

164. Mn(2+) transport
   H+ (s_0796) + Mn(2+) (s_4202) ⇌ H+ (s_0794) + Mn(2+) (s_3801)  (cytoplasm)
   Genes: ALR1 [YOL130W]
   Note: added for BiomassUpdate (PR #174)

165. Zn(2+) transport
   H+ (s_0796) + Zn(2+) (s_4203) ⇌ H+ (s_0794) + Zn(2+) (s_3822)  (cytoplasm)
   Genes: ZRT1 [YGL255W] or ZRT2 [YLR130C]
   Note: added for BiomassUpdate (PR #174)

166. Mg(2+) transport
   H+ (s_0796) + Mg(2+) (s_4204) ⇌ H+ (s_0794) + Mg(2+) (s_4013)  (cytoplasm)
   Genes: HIP1 [YGR191W] or ALR1 [YOL130W]
   Note: added for BiomassUpdate (PR #174)

167. ethyl hexanoate transport
   ethyl hexanoate (s_4221) ⇌ ethyl hexanoate (s_4226)  (cytoplasm)
   Note: added for FA ester pathways (PR #190)

168. ethyl octanoate transport
   ethyl octanoate (s_4222) ⇌ ethyl octanoate (s_4227)  (cytoplasm)
   Note: added for FA ester pathways (PR #190)

169. ethyl butanoate transport
   ethyl butanoate (s_4223) ⇌ ethyl butanoate (s_4228)  (cytoplasm)
   Note: added for FA ester pathways (PR #190)

170. hexyl acetate transport
   hexyl acetate (s_4224) → hexyl acetate (s_4229)  (cytoplasm)
   Note: added for FA ester pathways (PR #190)

171. ethyl decanoate transport
   ethyl decanoate (s_4225) → ethyl decanoate (s_4230)  (cytoplasm)
   Note: added for FA ester pathways (PR #190)

172. propanal transport, cytosol
   propanal (s_4232) ⇌ propanal (s_4236)  (cytoplasm)
   Note: added for FA ester pathways (PR #190)

173. 1-propyl alcohol transport, cytosol
   propanol (s_4233) ⇌ propanol (s_4237)  (cytoplasm)
   Note: added for FA ester pathways (PR #190)

174. methional transport, cytosol
   methional (s_4238) ⇌ methional (s_4242)  (cytoplasm)
   Note: added for FA ester pathways (PR #190)

175. methionol transport, cytosol
   methionol (s_4239) ⇌ methionol (s_4243)  (cytoplasm)
   Note: added for FA ester pathways (PR #190)

176. (4-hydroxyphenyl)acetaldehyde transport, cytosol
   (4-hydroxyphenyl)acetaldehyde (s_4244) ⇌ (4-hydroxyphenyl)acetaldehyde (s_4248)  (cytoplasm)
   Note: added for FA ester pathways (PR #190)

177. tyrosol transport, cytosol
   tyrosol (s_4245) ⇌ tyrosol (s_4249)  (cytoplasm)
   Note: added for FA ester pathways (PR #190)

178. tyrosyl acetate transport
   tyrosyl acetate (s_4254) → tyrosyl acetate (s_4255)  (cytoplasm)
   Note: added for FA ester pathways (PR #190)

179. methionyl acetate transport
   methionyl acetate (s_4256) → methionyl acetate (s_4257)  (cytoplasm)
   Note: added for FA ester pathways (PR #190)

180. propyl acetate transport
   propyl acetate (s_4258) → propyl acetate (s_4259)  (cytoplasm)
   Note: added for FA ester pathways (PR #190)

181. ethyl-(2S)-lactate transport
   ethyl (2S)-lactate (s_4271) ⇌ ethyl (2S)-lactate (s_4270)  (cytoplasm)
   Note: Volatile esters and polyphosphate curation (PR #337)

182. ethyl-(2R)-lactate transport
   ethyl (2R)-lactate (s_4273) ⇌ ethyl (2R)-lactate (s_4272)  (cytoplasm)
   Note: Volatile esters and polyphosphate curation (PR #337)

183. diethyl-succinate transport
   diethyl succinate (s_4274) ⇌ diethyl succinate (s_4275)  (cytoplasm)
   Note: Volatile esters and polyphosphate curation (PR #337)

184. monoethyl-succinate transport
   monoethyl succinate (s_4276) ⇌ monoethyl succinate (s_4277)  (cytoplasm)
   Note: Volatile esters and polyphosphate curation (PR #337)

185. ethyl-benzoate transport
   ethyl benzoate (s_4278) ⇌ ethyl benzoate (s_4279)  (cytoplasm)
   Note: Volatile esters and polyphosphate curation (PR #337)

186. ethyl-pyruvate transport
   ethyl pyruvate (s_4280) ⇌ ethyl pyruvate (s_4281)  (cytoplasm)
   Note: Volatile esters and polyphosphate curation (PR #337)

187. benzyl-acetate transport
   benzyl acetate (s_4288) ⇌ benzyl acetate (s_4289)  (cytoplasm)
   Note: Volatile esters and polyphosphate curation (PR #337)

188. ethyl-isobutyrate transport
   ethyl isobutyrate (s_4286) ⇌ ethyl isobutyrate (s_4287)  (cytoplasm)
   Note: Volatile esters and polyphosphate curation (PR #337)

189. ethyl-2-methylbutyrate transport
   ethyl 2-methylbutyrate (s_4283) ⇌ ethyl 2-methylbutyrate (s_4284)  (cytoplasm)
   Note: Volatile esters and polyphosphate curation (PR #337)

190. choline transport
   choline (s_0513) + H+ (s_0796) → choline (s_0512) + H+ (s_0794)  (cytoplasm)
   Genes: HNM1 [YGL077C]

191. Protein PNS1 (pH nine-sensitive protein 1)
   choline (s_0512) ⇌ choline (s_0513)  (cytoplasm)
   Genes: PNS1 [YOR161C]
   Note: added after new annotation (PR #142)

192. glycerol transport
   glycerol (s_0766) + H+ (s_0796) → glycerol (s_0765) + H+ (s_0794)  (cytoplasm)
   Genes: STL1 [YDR536W] or GUP1 [YGL084C] or GUP2 [YPL189W]

193. glycerol transport via channel
   glycerol (s_0765) → glycerol (s_0766)  (cytoplasm)
   Genes: AQY3 [YFL054C] or FPS1 [YLL043W]

Genes: PMP1, PMP2, PMA1, PMA2, YND1, UGA4, PUT4, BIO5, ATO3, MEP1, MEP2, MEP3, VHT1, HNM1, HXT15, HXT7, HXT6, HXT3, HXT13, HXT10, HXT4, HXT1, HXT5, HXT8, HXT9, HXT16, HXT2, HXT17, HXT11, MPH2, STL1, MPH3, GAL2, CIN10, GUP1, GUP2, AQY3, FPS1, ITR1, ITR2, FET4, FET3, CAN1, GAP1, ALP1, AGP1, GNP1, DIP5, BAP2, TAT1, BAP3, TAT2, LYP1, MUP1, MUP3, AGP3, TMS1, MAL31, MAL11, PHO89, PHO87, PHO90, PHO84, PHO91, NHX1, TRK1, NHA1, TPO2, TPO1, TPO4, TPO3, SUL1, SUL2, AQY2, AQY1, FAT1, ENA5, ENA2, ENA1, PNS1, SMF1, BOR1, ALR1, ZRT1, ZRT2, HIP1

Subsystem: Transport [c, e]